A KEGG organism pathway
Organism: Endosymbiont of Euscepes postfasciatus (Prokaryotes > Bacteria > other Gammaproteobacteria > unclassified Gammaproteobacteria)
Derived from the reference map by orthology, which does not show that the pathway is active here.
Only part of this genome's gene assignments is listed here.

## Reactions
* D-Mannose => D-Mannose 6-phosphate. Protein N(pi)-phospho-L-histidine + D-Mannose <=> Protein histidine + D-Mannose 6-phosphate (R02630, EC 2.7.1.191). Catalysed by mannose PTS system EIIA component: manX (NAREPO1_02250).

Name of this pathway: Fructose and mannose metabolism - Endosymbiont of Euscepes postfasciatus
KEGG pathway eeu00051
Class: Metabolism > Carbohydrate metabolism
